A KEGG organism pathway
Organism: Chlamydia trachomatis L1/440/LN (Prokaryotes > Bacteria > Chlamydiota > Chlamydia)
Derived from the reference map by orthology, which does not show that the pathway is active here.

Reactions:
  D-Alanine => D-Alanyl-D-alanine. ATP + 2 D-Alanine <=> ADP + Orthophosphate + D-Alanyl-D-alanine (R01150, EC 6.3.2.4). Catalysed by D-alanine-D-alanine ligase: L1440_00814.
  D-Glutamate => UDP-N-acetylmuramoyl-L-alanyl-D-glutamate. ATP + UDP-N-acetylmuramoyl-L-alanine + D-Glutamate <=> ADP + Orthophosphate + UDP-N-acetylmuramoyl-L-alanyl-D-glutamate (R02783, EC 6.3.2.9). Catalysed by UDP-N-acetylmuramoylalanine--D-glutamate ligase: L1440_00810.
  LL-2,6-Diaminoheptanedioate <=> meso-2,6-Diaminoheptanedioate (R02735, EC 5.1.1.7). Catalysed by diaminopimelate epimerase: L1440_00452.

This pathway is D-Amino acid metabolism - Chlamydia trachomatis L1/440/LN.
KEGG pathway ctll00470
Class: Metabolism > Metabolism of other amino acids
